Biotin metabolism - Alteromonas mediterranea UM4b
KEGG pathway amad00780
Organism: Alteromonas mediterranea UM4b (Prokaryotes > Bacteria > other Gammaproteobacteria > Alteromonas)
The steps and any description are KEGG's general ones. This genome's genes are matched to them by orthology.
Class: Metabolism > Metabolism of cofactors and vitamins

Biotin biosynthesis, pimeloyl-ACP/CoA => biotin (module M00123, complete in this genome):
1) Pimeloyl-[acyl-carrier protein] => 8-Amino-7-oxononanoate. Pimeloyl-[acyl-carrier protein] + L-Alanine <=> 8-Amino-7-oxononanoate + Acyl-carrier protein + CO2 (R10124, EC 2.3.1.47). Catalysed by 8-amino-7-oxononanoate synthase: I636_07250.
2) New starting compound: Pimeloyl-CoA => 8-Amino-7-oxononanoate. Pimeloyl-CoA + L-Alanine <=> 8-Amino-7-oxononanoate + CoA + CO2 (R03210, EC 2.3.1.47). Catalysed by 8-amino-7-oxononanoate synthase: I636_07250.
3) 8-Amino-7-oxononanoate => 7,8-Diaminononanoate. S-Adenosyl-L-methionine + 8-Amino-7-oxononanoate <=> S-Adenosyl-4-methylthio-2-oxobutanoate + 7,8-Diaminononanoate (R03231, EC 2.6.1.62). Catalysed by adenosylmethionine---8-amino-7-oxononanoate aminotransferase: I636_07240.
4) 7,8-Diaminononanoate => Dethiobiotin. ATP + 7,8-Diaminononanoate + CO2 <=> ADP + Orthophosphate + Dethiobiotin (R03182, EC 6.3.3.3). Catalysed by dethiobiotin synthetase: I636_07260.
5) Dethiobiotin => Biotin. Dethiobiotin + Sulfur donor + 2 S-Adenosyl-L-methionine + 2 e- + 2 H+ <=> Biotin + 2 L-Methionine + 2 5'-Deoxyadenosine (R01078, EC 2.8.1.6). Catalysed by biotin synthase: I636_07245.

Pimeloyl-ACP biosynthesis, BioC-BioH pathway, malonyl-ACP => pimeloyl-ACP (module M00572, partly present):
1) Malonyl-[acyl-carrier protein] => Malonyl-[acp] methyl ester. S-Adenosyl-L-methionine + Malonyl-[acyl-carrier protein] <=> S-Adenosyl-L-homocysteine + Malonyl-[acp] methyl ester (R09543, EC 2.1.1.197). Catalysed by malonyl-CoA O-methyltransferase: I636_07255.
2) Malonyl-[acp] methyl ester => 3-Ketoglutaryl-[acp] methyl ester. Malonyl-[acp] methyl ester + Malonyl-[acyl-carrier protein] <=> 3-Ketoglutaryl-[acp] methyl ester + CO2 + Acyl-carrier protein (R10115, EC 2.3.1.179, 2.3.1.41). Catalysed by 3-oxoacyl-[acyl-carrier-protein] synthase I: I636_12320; 3-oxoacyl-[acyl-carrier-protein] synthase II: I636_08825.
3) 3-Ketoglutaryl-[acp] methyl ester => 3-Hydroxyglutaryl-[acp] methyl ester. 3-Ketoglutaryl-[acp] methyl ester + NADPH + H+ <=> 3-Hydroxyglutaryl-[acp] methyl ester + NADP+ (R10116, EC 1.1.1.100). Catalysed by 3-oxoacyl-[acyl-carrier protein] reductase: I636_05185, I636_08815.
4) 3-Hydroxyglutaryl-[acp] methyl ester => Enoylglutaryl-[acp] methyl ester. 3-Hydroxyglutaryl-[acp] methyl ester <=> Enoylglutaryl-[acp] methyl ester + H2O (R10117, EC 4.2.1.59). Catalysed by 3-hydroxyacyl-[acyl-carrier-protein] dehydratase: fabZ (I636_04875).
5) Enoylglutaryl-[acp] methyl ester => Glutaryl-[acp] methyl ester. Reaction R10118. No gene is listed for this step.
6) Glutaryl-[acp] methyl ester => 3-Ketopimeloyl-[acp] methyl ester. Glutaryl-[acp] methyl ester + Malonyl-[acyl-carrier protein] <=> 3-Ketopimeloyl-[acp] methyl ester + CO2 + Acyl-carrier protein (R10119, EC 2.3.1.179, 2.3.1.41). Catalysed by 3-oxoacyl-[acyl-carrier-protein] synthase I: I636_12320; 3-oxoacyl-[acyl-carrier-protein] synthase II: I636_08825.
7) 3-Ketopimeloyl-[acp] methyl ester => 3-Hydroxypimeloyl-[acp] methyl ester. 3-Ketopimeloyl-[acp] methyl ester + NADPH + H+ <=> 3-Hydroxypimeloyl-[acp] methyl ester + NADP+ (R10120, EC 1.1.1.100). Catalysed by 3-oxoacyl-[acyl-carrier protein] reductase: I636_05185, I636_08815.
8) 3-Hydroxypimeloyl-[acp] methyl ester => Enoylpimeloyl-[acp] methyl ester. 3-Hydroxypimeloyl-[acp] methyl ester <=> Enoylpimeloyl-[acp] methyl ester + H2O (R10121, EC 4.2.1.59). Catalysed by 3-hydroxyacyl-[acyl-carrier-protein] dehydratase: fabZ.
9) Enoylpimeloyl-[acp] methyl ester => Pimeloyl-[acyl-carrier protein] methyl ester. Reaction R10122. No gene is listed for this step.
10) Pimeloyl-[acyl-carrier protein] methyl ester => Pimeloyl-[acyl-carrier protein]. Pimeloyl-[acyl-carrier protein] methyl ester + H2O <=> Pimeloyl-[acyl-carrier protein] + Methanol (R09725, EC 3.1.1.85). Catalysed by pimeloyl-[acyl-carrier protein] methyl ester esterase: I636_18980.

Further reactions:
8-Amino-7-(carboxyamino)nonanoate => Dethiobiotin. 8-Amino-7-(carboxyamino)nonanoate + ATP <=> Dethiobiotin + ADP + Orthophosphate (R12934, EC 6.3.3.3). Catalysed by dethiobiotin synthetase: I636_07260.
Biotin => Biotinyl-5'-AMP. ATP + Biotin <=> Diphosphate + Biotinyl-5'-AMP (R01074, EC 6.3.4.15). Catalysed by BirA family transcriptional regulator, biotin operon repressor / biotin---[acetyl-CoA-carboxylase] ligase: I636_16790.
Biotinyl-5'-AMP => Holo-[carboxylase]. Biotinyl-5'-AMP + Apo-[carboxylase] <=> AMP + Holo-[carboxylase] (R05145, EC 6.3.4.15). Catalysed by BirA family transcriptional regulator, biotin operon repressor / biotin---[acetyl-CoA-carboxylase] ligase: I636_16790.

Modules complete in this genome:
Biotin biosynthesis, pimeloyl-ACP/CoA => biotin (M00123)
